# Cardiolipin Biosynthesis CL(20:5(5Z,8Z,11Z,14Z,17Z)/18:4(6Z,9Z,12Z,15Z)/18:2(9Z,12Z)/16:0) (SMP0244517)

Organism: Homo sapiens
Category: Metabolite Pathway / Metabolic

## Summary
Cardiolipin (CL) is an important component of the inner mitochondrial membrane where it constitutes about 20% of the total lipid composition. It is essential for the optimal function of numerous enzymes that are involved in mitochondrial energy metabolism (Wikipedia). Cardiolipin biosynthesis occurs mainly in the mitochondria, but there also exists an alternative synthesis route for CDP-diacylglycerol that takes place in the endoplasmic reticulum. This second route may supplement this pathway. All membrane-localized enzymes are coloured dark green in the image. First, dihydroxyacetone phosphate (or glycerone phosphate) from glycolysis is used by the cytosolic enzyme glycerol-3-phosphate dehydrogenase [NAD(+)] to synthesize sn-glycerol 3-phosphate. Second, the mitochondrial outer membrane enzyme glycerol-3-phosphate acyltransferase esterifies an acyl-group to the sn-1 position of sn-glycerol 3-phosphate to form 1-acyl-sn-glycerol 3-phosphate (lysophosphatidic acid or LPA). Third, the enzyme 1-acyl-sn-glycerol-3-phosphate acyltransferase converts LPA into phosphatidic acid (PA or 1,2-diacyl-sn-glycerol 3-phosphate) by esterifying an acyl-group to the sn-2 position of the glycerol backbone. PA is then transferred to the inner mitochondrial membrane to continue cardiolipin synthesis. Fourth, magnesium-dependent phosphatidate cytidylyltransferase catalyzes the conversion of PA into CDP-diacylglycerol. Fifth, CDP-diacylglycerol--glycerol-3-phosphate 3-phosphatidyltransferase synthesizes phosphatidylglycerophosphate (PGP). Sixth, phosphatidylglycerophosphatase and protein-tyrosine phosphatase dephosphorylates PGP to form phosphatidylglycerol (PG). Last, cardiolipin synthase catalyzes the synthesis of cardiolipin by transferring a phosphatidyl group from a second CDP-diacylglycerol to PG. It requires a divalent metal cation cofactor.

## Proteins
Glycerol-3-phosphate dehydrogenase [NAD(+)], cytoplasmic (GPD1, P21695); 1-Acyl-sn-glycerol-3-phosphate acyltransferase epsilon (AGPAT5, Q9NUQ2); Phosphatidate cytidylyltransferase 2 (CDS2, O95674); CDP-diacylglycerol--glycerol-3-phosphate 3-phosphatidyltransferase, mitochondrial (PGS1, Q32NB8); Phosphatidylglycerophosphatase and protein-tyrosine phosphatase 1 (PTPMT1, Q8WUK0); Cardiolipin synthase (CRLS1, Q9UJA2); Glycerol-3-phosphate acyltransferase

## Genes in the diagram
GPAM

## Metabolites
CDP-DG(18:2(9Z,12Z)/16:0); Coenzyme A; Cytidine monophosphate; Cytidine triphosphate; Dihydroxyacetone phosphate; Eicosapentaenoyl-CoA; Glycerol 3-phosphate; Hydrogen Ion; LysoPA(20:5(5Z,8Z,11Z,14Z,17Z)/0:0); NAD; NADH; PA(20:5(5Z,8Z,11Z,14Z,17Z)/18:4(6Z,9Z,12Z,15Z)); PG(16:0/16:0); Phosphate; Pyrophosphate; Stearidonoyl-CoA; Water

## Reactions among these elements
1. Dihydroxyacetone phosphate + NADH => Glycerol 3-phosphate + NAD; enzyme: Glycerol-3-phosphate dehydrogenase [NAD(+)], cytoplasmic (GPD1)
2. Eicosapentaenoyl-CoA + Glycerol 3-phosphate => Coenzyme A + LysoPA(20:5(5Z,8Z,11Z,14Z,17Z)/0:0); enzyme: Glycerol-3-phosphate acyltransferase (GPAM)

## References
PMID 16678169, PMID 21173190, PMID 22409430, PMID 18238778, PMID 16460752, PMID 24549054, PMID 7772607, PMID 14702039, PMID 17974005